Thiamine metabolism in Roseiflexus castenholzii (strain DSM 13941 / HLO8)
Subsystem of Path2Models BMID000000141370, a genome-scale metabolic model of Roseiflexus castenholzii (strain DSM 13941 / HLO8). It holds 11 reactions and 10 genes.
The model assigns no subsystems; reactions are grouped by the KEGG pathway of their KEGG reaction, so a group may be only a fragment of its pathway. Arrows are two-way because the pipeline did not curate directions.

1. ATP:thiamine-diphosphate phosphotransferase (MNXR55955_i), EC 2.7.4.15, 2.7.6.2
   Thiamin triphosphate + ADP ⇌ ATP + Thiamine diphosphate  (intracellular)
   Genes: Rcas_3607

2. ATP:thiamine diphosphotransferase (MNXR59170_i), EC 2.7.6.2
   H(+) + AMP + Thiamine diphosphate ⇌ ATP + Thiamine  (intracellular)
   Genes: Rcas_3607

3. Thiamin hydrolase (MNXR59331_i), EC 3.5.99.2
   H2O + Thiamine ⇌ H(+) + 4-amino-5-hydroxymethyl-2-methylpyrimidine + 5-(2-hydroxyethyl)-4-methylthiazole  (intracellular)
   Genes: Rcas_1431

4. ATP:4-amino-5-hydroxymethyl-2-methylpyrimidine 5-phosphotransferase (MNXR2985_i), EC 2.7.1.49
   H(+) + ADP + 4-amino-2-methyl-5-phosphonatomethylpyrimidine(2-) ⇌ ATP + 4-amino-5-hydroxymethyl-2-methylpyrimidine  (intracellular)
   Genes: Rcas_4126 or MetaCyc_GH89_4181_MONOMER

5. ATP:4-methyl-5-(2-hydroxyethyl)-thiazole 2-phosphotransferase (MNXR2946_i), EC 2.7.1.50
   H(+) + ADP + 4-methyl-5-(2-phosphonatooxyethyl)thiazole(2-) ⇌ ATP + 5-(2-hydroxyethyl)-4-methylthiazole  (intracellular)
   Genes: Rcas_4122 or MetaCyc_GH89_4177_MONOMER

6. Thiamin-triphosphate phosphohydrolase (MNXR55944_i), EC 3.6.1.28
   Thiamin triphosphate + H2O ⇌ H(+) + Thiamine diphosphate + phosphate  (intracellular)
   Genes: Rcas_3607

7. ATP:thiamin-phosphate phosphotransferase (MNXR55959_i), EC 2.7.4.16
   ATP + thiamine(1+) monophosphate(2-) ⇌ ADP + Thiamine diphosphate  (intracellular)

8. L-cysteine:[ThiI] sulfurtransferase (MNXR48815_i), EC 2.8.1.7
   L-cysteine zwitterion + [Enzyme]-cysteine ⇌ L-alanine zwitterion + [Enzyme]-S-sulfanylcysteine  (intracellular)
   Genes: Rcas_0306 or Rcas_4262

9. ATP:4-amino-2-methyl-5-phosphomethylpyrimidine phosphotransferase (MNXR55840_i), EC 2.7.4.7
   2-Methyl-4-amino-5-hydroxymethylpyrimidine diphosphate + ADP ⇌ ATP + 4-amino-2-methyl-5-phosphonatomethylpyrimidine(2-)  (intracellular)
   Genes: Rcas_4126 or MetaCyc_GH89_4181_MONOMER

10. 2-methyl-4-amino-5-hydroxymethylpyrimidine-diphosphate:4-methyl-5-(2-phosphoethyl)-thiazole 2-methyl-4-aminopyridine-5-methenyltransferase (MNXR55960_i), EC 2.5.1.3
   H(+) + 2-Methyl-4-amino-5-hydroxymethylpyrimidine diphosphate + 4-methyl-5-(2-phosphonatooxyethyl)thiazole(2-) ⇌ diphosphate(3-) + thiamine(1+) monophosphate(2-)  (intracellular)
   Genes: Rcas_4121 or MetaCyc_GH89_4176_MONOMER

11. 1-Deoxy-D-xylulose-5-phosphate pyruvate-lyase (carboxylating) (MNXR1819_i), EC 2.2.1.7
   H(+) + pyruvate + D-glyceraldehyde 3-phosphate ⇌ CO(2) + 1-deoxy-D-xylulose 5-phosphate(2-)  (intracellular)

Genes: Rcas_3607, Rcas_1431, Rcas_0306, Rcas_4262, Rcas_4122, MetaCyc_GH89_4177_MONOMER, Rcas_4126, MetaCyc_GH89_4181_MONOMER, Rcas_4121, MetaCyc_GH89_4176_MONOMER